Chlorocyclohexane and chlorobenzene degradation in Neisseria gonorrhoeae FA 1090
Subsystem of 242231.10 (emmamglass/PATHGENN), a genome-scale metabolic model of Neisseria gonorrhoeae FA 1090. It holds 5 reactions and 2 genes.
The model file names no subsystems; reactions are grouped by the subsystem or pathway that their identifiers have in BiGG, VMH, KEGG or MetaCyc, so a group may be only a fragment of its pathway.
Gene identifiers with a prefix, such as xba:C7S18_18470, appear to be sequence matches in KEGG and can belong to other species.

1. 4-carboxymethylenebut-2-en-4-olide lactonohydrolase (rxn38509_c), EC 3.1.1.45
   trans-4-Carboxymethylenebut-2-en-4-olide + H2O ⇌ Maleylacetate + H+  (cytosol)
   Genes: xba:C7S18_18470 or pkd:F8A10_09165

2. 4-Carboxymethylenebut-2-en-4-olide lactonohydrolase (rxn38059_c), EC 3.1.1.45
   4-Carboxymethylenebut-2-en-4-olide + H2O ⇌ H+ + Maleylacetate  (cytosol)
   Genes: xba:C7S18_18470 or pkd:F8A10_09165

3. 4-carboxymethylenebut-2-en-4-olide lactonohydrolase (rxn04650_c), EC 3.1.1.45
   2,5-Dichloro-carboxymethylenebut-2-en-4-olide + H2O → 2,5-Dichloro-4-oxohex-2-enedioate + H+  (cytosol)
   Genes: xba:C7S18_18470 or pkd:F8A10_09165

4. 2,3,5-trichlorodienelactone lactonohydrolase (rxn15998_c), EC 3.1.1.45
   2,3,5-Trichlorodienelactone + H2O → 2,3,5-Trichloromaleylacetate + H+  (cytosol)
   Genes: xba:C7S18_18470 or pkd:F8A10_09165

5. Protoanemonin lactonohydrolase (rxn03800_c), EC 3.1.1.45
   Protoanemonin + H2O ⇌ cis-Acetylacrylate + H+  (cytosol)
   Genes: xba:C7S18_18470 or pkd:F8A10_09165

Genes: xba:C7S18_18470, pkd:F8A10_09165